One subsystem of blankName (saracardoso/Metabolic_Models), a genome-scale metabolic model of Homo sapiens: 19 reactions and 15 genes.

1. MAR04715, EC 2.7.1.33, 2.7.1.34
   ATP + pantetheine => ADP + H+ + phosphopantetheine  (mitochondria)
   Genes: PANK3 or PANK2 or PANK1 or PANK4
   Evidence: PMID 13163064, 15105273, 15659606 Closed in the default model.

2. MAR04734, EC 2.7.7.3
   ATP + H+ + phosphopantetheine => dephospho-CoA + PPi  (mitochondria)
   Genes: COASY
   Evidence: PMID 11923312, 11994049, 13163064, 15893380

3. MAR04058, EC 2.7.1.24
   ATP + dephospho-CoA => ADP + CoA + H+  (mitochondria)
   Genes: COASY
   Evidence: PMID 11923312, 11994049, 13163064, 15893380

4. MAR04731, EC 2.7.1.33
   (R)-4-phosphopantothenoyl-cysteine + ADP + H+ <=> ATP + N-pantothenoylcysteine  (mitochondria)
   Genes: PANK3 or PANK2 or PANK1 or PANK4
   Evidence: PMID 10625688, 13630913, 15105273, 15659606, 16040613

5. MAR04733, EC 4.1.1.36
   (R)-4-phosphopantothenoyl-cysteine + H+ => CO2 + phosphopantetheine  (mitochondria)
   Genes: PPCDC
   Evidence: PMID 11923312, 13630913, 15893380, 4459135, 6061681

6. MAR07731, EC 3.1.3.2
   CoA + H2O => dephospho-CoA + Pi  (lysosome)
   Genes: ACP2

7. MAR03871, EC 2.7.1.24
   ATP + dephospho-CoA => ADP + CoA + H+  (cytosol)
   Genes: COASY
   Evidence: PMID 11923312, 11994049, 13163064, 15893380

8. MAR04498, EC 3.1.4.14
   [ACP] + H2O => apo-[ACP] + H+ + phosphopantetheine  (cytosol)
   Evidence: PMID 220505, 5671058

9. MAR04500, EC 2.7.8.-
   apo-[ACP] + CoA => [ACP] + H+ + PAP  (cytosol)
   Genes: AASDHPPT
   Evidence: PMID 12815048, 4561013

10. MAR04727, EC 2.7.7.3
   ATP + H+ + phosphopantetheine <=> dephospho-CoA + PPi  (cytosol)
   Genes: COASY
   Evidence: PMID 11923312, 11994049, 13163064, 15893380

11. MAR04732, EC 3.6.1.9
   dephospho-CoA + H2O => AMP + 2 H+ + phosphopantetheine  (cytosol)
   Genes: ENPP3 or ENPP1
   Evidence: PMID 11579996, 11946484 Closed in the default model.

12. MAR08792
   H2O + phosphopantetheine => pantetheine + Pi  (cytosol) Closed in the default model.

13. MAR04714, EC 2.7.1.33, 2.7.1.34
   ATP + pantetheine => ADP + H+ + phosphopantetheine  (cytosol)
   Genes: PANK3 or PANK2 or PANK1 or PANK4
   Evidence: PMID 13163064, 15105273, 15659606 Closed in the default model.

14. MAR04717, EC 3.5.1.92
   H2O + pantetheine <=> cysteamine + pantothenate  (cytosol)
   Genes: VNN1 or VNN2
   Evidence: PMID 13163064

15. MAR04718, EC 2.7.1.33
   ATP + pantothenate => ADP + D-4-phosphopantothenate + H+  (cytosol)
   Genes: PANK3 or PANK2 or PANK1 or PANK4
   Evidence: PMID 10625688, 11923312, 13630913, 15105273, 15659606, 15893380, 16040613, 17242360, 2995137, 2999132, 4337331, 7084227

16. MAR04723, EC 6.3.2.5
   CTP + cysteine + D-4-phosphopantothenate => (R)-4-phosphopantothenoyl-cysteine + CMP + H+ + PPi  (cytosol)
   Genes: PPCS
   Evidence: PMID 11923312, 12906824, 15893380

17. MAR04725, EC 4.1.1.36
   (R)-4-phosphopantothenoyl-cysteine + H+ => CO2 + phosphopantetheine  (cytosol)
   Genes: PPCDC
   Evidence: PMID 11923312, 13630913, 15893380, 4459135, 6061681

18. MAR04730, EC 2.7.1.33
   (R)-4-phosphopantothenoyl-cysteine + ADP + H+ <=> ATP + N-pantothenoylcysteine  (cytosol)
   Genes: PANK3 or PANK2 or PANK1 or PANK4
   Evidence: PMID 10625688, 13630913, 15105273, 15659606, 16040613

19. MAR04716, EC 4.1.1.30
   H+ + N-pantothenoylcysteine => CO2 + pantetheine  (cytosol)
   Genes: GCDH or SYCE2
   Evidence: PMID 13163064

Genes: COASY, AASDHPPT, PANK3, PANK2, PANK1, PANK4, GCDH, SYCE2, VNN1, VNN2, PPCS, PPCDC, ENPP3, ENPP1, ACP2

Subsystem: Pantothenate and CoA biosynthesis